A KEGG organism pathway
Organism: Prochlorococcus marinus MIT 9211 (Prokaryotes > Bacteria > Cyanobacteriota > Prochlorococcus)
Genes are placed on KEGG's reference pathway by orthology. The organism may not use every step.

Interactions and regulation (reference wiring, genes placed by orthology):
Key: -> activation, -| inhibition, => induced expression, =| repressed expression, --- binding, -+- dissociation, ..> indirect effect, -/- lost interaction, ... state change.
Orthophosphate is linked to the complex of pstB + pstA + pstC + P9211_06851 [pstS] (relation type not given)
Orthophosphoric monoester is linked to the complex of P9211_07851 [phnC] + P9211_07841 [phnE] + phnD (relation type not given)
Fe3+ is linked to the complex of potA + thiP + afuA (relation type not given)
L-Amino acid is linked to the complex of glnQ + P9211_14771 [aapM] + P9211_14781 [aapQ] + P9211_14791 [aapJ] (relation type not given)
Lipopolysaccharide is linked to the complex of P9211_09991 [lptB] + P9211_09981 [lptG] (relation type not given)
Phospholipid is linked to the complex of P9211_03161 [mlaF] + P9211_13781 [mlaE] + P9211_03151 [mlaD] (relation type not given)
Manganese is linked to the complex of P9211_10481 [mntA] + P9211_10471 [mntB] + P9211_10491 [mntC] (relation type not given)
Biotin is linked to P9211_10201 [bioY] (relation type not given)
Biotin is linked to the complex of cbiQ + P9211_01401 [ecfA1] + P9211_10201 [bioY] + P9211_07791 [ecfA2] (relation type not given)

Genes:
afuA (P9211_12551): ABC-type Fe3+ transport system, periplasmic component [K02012]
thiP (P9211_04901): putative iron ABC transporter [K02011]
potA (P9211_09571): ABC transporter, ATP binding component, possibly iron transporter [K02010; EC 7.2.2.7]
P9211_03151: possible ABC transporter [K02067]
P9211_13781: possible transporter, membrane component [K02066]
P9211_03161: possible ABC transporter, ATP binding component [K02065]
P9211_06851: ABC transporter, substrate binding protein, phosphate [K02040]
pstC (P9211_08651): putative phosphate ABC transporter [K02037]
pstA (P9211_08641): putative phosphate ABC transporter [K02038]
pstB (P9211_08631): putative phosphate ABC transporter, ATP binding subunit [K02036; EC 7.3.2.1]
phnD (P9211_07861): Putative phosphonate binding protein for ABC transporter [K02044]
P9211_07841: putative phosphonate ABC transporter [K02042]
P9211_07851: Putative phosphonate ABC transporter [K02041; EC 7.3.2.2]
P9211_14791: Hypothetical protein [K09969]
P9211_14781: ABC-type amino acid transport system, permease component [K09970]
P9211_14771: ABC-type amino acid transport system, permease component [K09971]
glnQ (P9211_14761): ABC-type polar amino acid transport system, ATPase component [K09972; EC 7.4.2.1]
P9211_10491: ABC transporter, substrate binding protein, possibly Mn [K11601]
P9211_10471: ABC transporter component, possibly Mn transport [K11602]
P9211_10481: ABC transporter, ATP binding domain, possibly Mn transporter [K11603; EC 7.2.2.5]
P9211_10201: conserved hypothetical protein [K03523]
cbiQ (P9211_03891): possible cobalt transport protein [K16785]
P9211_01401: possible ABC transporter, ATP-binding component [K16786; EC 7.-.-.-]
P9211_07791: possible ABC transporter, ATP-binding component [K16787; EC 7.-.-.-]
P9211_09981: Predicted permease [K11720]
P9211_09991: possible ABC transporter, ATP binding component [K06861; EC 7.5.2.5]
P9211_06901: ABC transporter, multidrug efflux family [K18889]
P9211_05641: putative multidrug efflux ABC transporter [K18890]
P9211_00731: ABC transporter, ATP binding protein [K02471]

This pathway is ABC transporters - Prochlorococcus marinus MIT 9211.
KEGG pathway pmj02010
Class: Environmental Information Processing > Membrane transport
